One subsystem of Path2Models BMID000000140278, a genome-scale metabolic model of Anaplasma centrale (strain Israel): 5 reactions and 5 genes.
The model assigns no subsystems; reactions are grouped by the KEGG pathway of their KEGG reaction, so a group may be only a fragment of its pathway. Arrows are two-way because the pipeline did not curate directions.

1. R07765, EC 1.3.1.93
   H(+) + NADH(2-) + (2E)-Octadecenoyl-[acp] <-> Octadecanoyl-[acyl-carrier protein] + NAD(+)  (intracellular)
   Genes: ACIS_00870 or ACIS_01056

2. R07764, EC 4.2.1.134
   H2O + (2E)-Octadecenoyl-[acp] <-> 3-Hydroxyoctadecanoyl-[acp]  (intracellular)
   Genes: ACIS_00266

3. R07763, EC 1.1.1.100
   H(+) + 3-Oxostearoyl-[acp] + NADPH <-> 3-Hydroxyoctadecanoyl-[acp] + NADP(+)  (intracellular)
   Genes: ACIS_00728

4. R07759, EC 1.1.1.-, 1.1.1.211, 1.1.1.330
   H(+) + 3-oxooctadecanoyl-CoA(4-) + NADPH <-> 3-hydroxyoctadecanoyl-CoA(4-) + NADP(+)  (intracellular)
   Genes: ACIS_00728

5. R07762, EC 2.3.1.179, 2.3.1.199, 2.3.1.41
   CO(2) + 3-Oxostearoyl-[acp] + holo-[acyl-carrier protein] <-> carboxyacetyl-[acyl-carrier protein] + palmitoyl-[acyl-carrier protein]  (intracellular)
   Genes: ACIS_00959

Genes: ACIS_00870, ACIS_01056, ACIS_00266, ACIS_00959, ACIS_00728

Subsystem: Biosynthesis of unsaturated fatty acids